Model Exported from COBRA Toolbox (emilpaulitz/PCM): MetaCyc:pyrimidine deoxyribonucleotides de novo biosynthesis II
Organism: an organism or community that the file does not name
5 reactions and 3 genes.

1. ATP:dTDP phosphotransferase (R02093), EC 2.7.4.6
   Adenosine 5-triphosphate + H+, proton + dTDP <=> Adenosine 5-diphosphate + dTTP  (chloroplast)
   Genes: At4g11010 or At4g23900 or At5g63310

2. ATP:dTMP phosphotransferase (R02094), EC 2.7.4.12, 2.7.4.9
   Adenosine 5-triphosphate + H+, proton + dTMP => Adenosine 5-diphosphate + dTDP  (chloroplast)
   Note: Imported from aragem model, gpr from Uniprot

3. dUTP nucleotidohydrolase (R02100), EC 3.6.1.23
   H2O, water + H+, proton + dUTP => Diphosphate, Pyrophosphate + dUMP  (chloroplast)
   Note: Evidence and GPR from Uniprot or BRENDA

4. UTP:formate 2'-oxidoreductase (R11635), EC 1.1.98.6
   Formate + Uridine triphosphate + H+, proton => H2O, water + CO2, carbon dioxide + dUTP  (chloroplast)
   Note: Evidence and GPR from Uniprot or BRENDA

5. dCTP aminohydrolase (R02325), EC 3.5.4.13
   H2O, water + dCTP => Ammonia + 3 H+, proton + dUTP  (chloroplast)
   Note: Evidence and GPR from Uniprot or BRENDA